Fatty acid synthesis in Acinetobacter baumannii AC30 (part 1 of 2)
Subsystem of AGORA2 Acinetobacter baumannii AC30, a genome-scale metabolic model of Acinetobacter baumannii AC30, version 2.01. It holds 131 reactions and 28 genes.

1. 10-methyl-trans-undec-2-enoyl-ACPNAD+ oxidoreductase (A-specific) (EAR10M11x), EC 1.3.1.9
   10-methyl-trans-undec-2-enoyl-ACP + H+ + NADH -> 10-methyl-undecanoyl-ACP + NAD+  (cytosol)
   Genes: Acinetobacter_baumannii_AC30__.RAST.CDS.1991

2. 10-methyl-undecanoyl-ACPmalonyl-[acyl-carrier-protein] C-acyltransferase (decarboxylating) (3OAS10M11), EC 2.3.1.41
   10-methyl-undecanoyl-ACP + H+ + Malonyl-[acyl-carrier protein] -> 12-methyl-3-oxo-tridecanoyl-ACP + acyl carrier protein + CO2  (cytosol)
   Genes: unknown gene and Acinetobacter_baumannii_AC30__.RAST.CDS.625

3. 12-methyl-3-oxo-tridecanoyl-ACPNADP+ oxidoreductase (3OAR12M13), EC 1.1.1.100
   12-methyl-3-oxo-tridecanoyl-ACP + H+ + NADPH <-> 12-methyl-3-hydroxy-tridecanoyl-ACP + NADP+  (cytosol)
   Genes: Acinetobacter_baumannii_AC30__.RAST.CDS.1102 or Acinetobacter_baumannii_AC30__.RAST.CDS.2270 or Acinetobacter_baumannii_AC30__.RAST.CDS.2605 or Acinetobacter_baumannii_AC30__.RAST.CDS.2284 or Acinetobacter_baumannii_AC30__.RAST.CDS.1490

4. Fatty-acyl-ACP synthase (n-C14:0ACP), reversed (FAS140ACPrev)
   acyl carrier protein + CO2 + H2O + Myristoyl-ACP (n-C14:0ACP) + 2 NADP+ -> Dodecanoyl-ACP (n-C12:0ACP) + 3 H+ + Malonyl-[acyl-carrier protein] + 2 NADPH  (cytosol)

5. 3-oxoacyl-[acyl-carrier-protein] synthase (n-C14:0) (3OAS140), EC 2.3.1.41
   Dodecanoyl-ACP (n-C12:0ACP) + H+ + Malonyl-[acyl-carrier protein] -> 3-Oxotetradecanoyl-[acyl-carrier protein] + acyl carrier protein + CO2  (cytosol)
   Genes: (Acinetobacter_baumannii_AC30__.RAST.CDS.625 and unknown gene) or (Acinetobacter_baumannii_AC30__.RAST.CDS.2573 or Acinetobacter_baumannii_AC30__.RAST.CDS.977)

6. 3-oxoacyl-[acyl-carrier-protein] reductase (n-C14:0) (3OAR140), EC 1.1.1.100
   3-Oxotetradecanoyl-[acyl-carrier protein] + H+ + NADPH <-> (R)-3-Hydroxytetradecanoyl-[acyl-carrier protein] + NADP+  (cytosol)
   Genes: Acinetobacter_baumannii_AC30__.RAST.CDS.1490 or Acinetobacter_baumannii_AC30__.RAST.CDS.2284 or Acinetobacter_baumannii_AC30__.RAST.CDS.2605 or Acinetobacter_baumannii_AC30__.RAST.CDS.2270 or Acinetobacter_baumannii_AC30__.RAST.CDS.1102

7. 3-hydroxyacyl-[acyl-carrier-protein] dehydratase (n-C14:0) (3HAD140), EC 4.2.1.59
   (R)-3-Hydroxytetradecanoyl-[acyl-carrier protein] -> H2O + trans-Tetradec-2-enoyl-[acyl-carrier protein]  (cytosol)

8. enoyl-[acyl-carrier-protein] reductase (NADH) (n-C14:0) (EAR140x), EC 1.3.1.9
   H+ + NADH + trans-Tetradec-2-enoyl-[acyl-carrier protein] -> Myristoyl-ACP (n-C14:0ACP) + NAD+  (cytosol)
   Genes: Acinetobacter_baumannii_AC30__.RAST.CDS.1991

9. 3-oxoacyl-[acyl-carrier-protein] synthase (n-C16:0) (3OAS160), EC 2.3.1.41
   H+ + Malonyl-[acyl-carrier protein] + Myristoyl-ACP (n-C14:0ACP) -> 3-Oxohexadecanoyl-[acyl-carrier protein] + acyl carrier protein + CO2  (cytosol)
   Genes: (unknown gene and Acinetobacter_baumannii_AC30__.RAST.CDS.625) or (Acinetobacter_baumannii_AC30__.RAST.CDS.2573 or Acinetobacter_baumannii_AC30__.RAST.CDS.977)

10. 3-oxoacyl-[acyl-carrier-protein] reductase (n-C16:0) (3OAR160), EC 1.1.1.100
   3-Oxohexadecanoyl-[acyl-carrier protein] + H+ + NADPH <-> R-3-hydroxypalmitoyl-[acyl-carrier protein] + NADP+  (cytosol)
   Genes: Acinetobacter_baumannii_AC30__.RAST.CDS.1490 or Acinetobacter_baumannii_AC30__.RAST.CDS.2605 or Acinetobacter_baumannii_AC30__.RAST.CDS.2284 or Acinetobacter_baumannii_AC30__.RAST.CDS.1102 or Acinetobacter_baumannii_AC30__.RAST.CDS.2270

11. 3-oxoacyl-[acyl-carrier-protein] synthase (n-C10:0) (3OAS100), EC 2.3.1.41
   H+ + Malonyl-[acyl-carrier protein] + Octanoyl-ACP (n-C8:0ACP) -> 3-Oxodecanoyl-[acyl-carrier protein] + acyl carrier protein + CO2  (cytosol)
   Genes: (unknown gene and Acinetobacter_baumannii_AC30__.RAST.CDS.625) or (Acinetobacter_baumannii_AC30__.RAST.CDS.2573 or Acinetobacter_baumannii_AC30__.RAST.CDS.977)

12. 3-oxoacyl-[acyl-carrier-protein] reductase (n-C10:0) (3OAR100), EC 1.1.1.100
   3-Oxodecanoyl-[acyl-carrier protein] + H+ + NADPH <-> (R)-3-Hydroxydecanoyl-[acyl-carrier protein] + NADP+  (cytosol)
   Genes: Acinetobacter_baumannii_AC30__.RAST.CDS.2605 or Acinetobacter_baumannii_AC30__.RAST.CDS.2284 or Acinetobacter_baumannii_AC30__.RAST.CDS.1490 or Acinetobacter_baumannii_AC30__.RAST.CDS.1102 or Acinetobacter_baumannii_AC30__.RAST.CDS.2270

13. 3-hydroxyacyl-[acyl-carrier-protein] dehydratase (n-C10:0) (3HAD100), EC 4.2.1.59
   (R)-3-Hydroxydecanoyl-[acyl-carrier protein] -> H2O + trans-Dec-2-enoyl-[acyl-carrier protein]  (cytosol)

14. enoyl-[acyl-carrier-protein] reductase (NADH) (n-C10:0) (EAR100x), EC 1.3.1.9
   H+ + NADH + trans-Dec-2-enoyl-[acyl-carrier protein] -> Decanoyl-ACP (n-C10:0ACP) + NAD+  (cytosol)
   Genes: Acinetobacter_baumannii_AC30__.RAST.CDS.1991

15. 3-oxoacyl-[acyl-carrier-protein] synthase (n-C12:0) (3OAS120), EC 2.3.1.41
   Decanoyl-ACP (n-C10:0ACP) + H+ + Malonyl-[acyl-carrier protein] -> 3-Oxododecanoyl-[acyl-carrier protein] + acyl carrier protein + CO2  (cytosol)
   Genes: (unknown gene and Acinetobacter_baumannii_AC30__.RAST.CDS.625) or (Acinetobacter_baumannii_AC30__.RAST.CDS.2573 or Acinetobacter_baumannii_AC30__.RAST.CDS.977)

16. 3-oxoacyl-[acyl-carrier-protein] reductase (n-C12:0) (3OAR120), EC 1.1.1.100
   3-Oxododecanoyl-[acyl-carrier protein] + H+ + NADPH <-> (R)-3-Hydroxydodecanoyl-[acyl-carrier protein] + NADP+  (cytosol)
   Genes: Acinetobacter_baumannii_AC30__.RAST.CDS.1102 or Acinetobacter_baumannii_AC30__.RAST.CDS.2270 or Acinetobacter_baumannii_AC30__.RAST.CDS.1490 or Acinetobacter_baumannii_AC30__.RAST.CDS.2605 or Acinetobacter_baumannii_AC30__.RAST.CDS.2284

17. 3-hydroxyacyl-[acyl-carrier-protein] dehydratase (n-C12:0) (3HAD120), EC 4.2.1.59
   (R)-3-Hydroxydodecanoyl-[acyl-carrier protein] -> H2O + trans-Dodec-2-enoyl-[acyl-carrier protein]  (cytosol)

18. enoyl-[acyl-carrier-protein] reductase (NADH) (n-C12:0) (EAR120x), EC 1.3.1.9
   H+ + NADH + trans-Dodec-2-enoyl-[acyl-carrier protein] -> Dodecanoyl-ACP (n-C12:0ACP) + NAD+  (cytosol)
   Genes: Acinetobacter_baumannii_AC30__.RAST.CDS.1991

19. 10-methyl-dodecanoyl-ACPmalonyl-[acyl-carrier-protein] C-acyltransferase (decarboxylating) (3OAS10M12), EC 2.3.1.41
   10-methyl-dodecanoyl-ACP + H+ + Malonyl-[acyl-carrier protein] -> 12-methyl-3-oxo-tetra-decanoyl-ACP + acyl carrier protein + CO2  (cytosol)
   Genes: Acinetobacter_baumannii_AC30__.RAST.CDS.625 and unknown gene

20. 12-methyl-3-oxo-tetra-decanoyl-ACPNADP+ oxidoreductase (3OAR12M14), EC 1.1.1.100
   12-methyl-3-oxo-tetra-decanoyl-ACP + H+ + NADPH <-> 12-methyl-3-hydroxy-tetra-decanoyl-ACP + NADP+  (cytosol)
   Genes: Acinetobacter_baumannii_AC30__.RAST.CDS.1102 or Acinetobacter_baumannii_AC30__.RAST.CDS.2270 or Acinetobacter_baumannii_AC30__.RAST.CDS.1490 or Acinetobacter_baumannii_AC30__.RAST.CDS.2605 or Acinetobacter_baumannii_AC30__.RAST.CDS.2284

21. 12-methyl-3-hydroxy-tetra-decanoyl-ACP hydro-lyase (3HAD12M14), EC 4.2.1.59
   12-methyl-3-hydroxy-tetra-decanoyl-ACP -> 12-methyl-trans-tetra-dec-2-enoyl-ACP + H2O  (cytosol)

22. 12-methyl-trans-tetra-dec-2-enoyl-ACPNAD+ oxidoreductase (A-specific) (EAR12M14x), EC 1.3.1.9
   12-methyl-trans-tetra-dec-2-enoyl-ACP + H+ + NADH -> 12-methyl-tetra-decanoyl-ACP + NAD+  (cytosol)
   Genes: Acinetobacter_baumannii_AC30__.RAST.CDS.1991

23. 12-methyl-tetra-decanoyl-ACPmalonyl-[acyl-carrier-protein] C-acyltransferase (decarboxylating) (3OAS12M14), EC 2.3.1.41
   12-methyl-tetra-decanoyl-ACP + H+ + Malonyl-[acyl-carrier protein] -> 14-methyl-3-oxo-hexa-decanoyl-ACP + acyl carrier protein + CO2  (cytosol)
   Genes: unknown gene and Acinetobacter_baumannii_AC30__.RAST.CDS.625

24. 14-methyl-3-oxo-hexa-decanoyl-ACPNADP+ oxidoreductase (3OAR14M16), EC 1.1.1.100
   14-methyl-3-oxo-hexa-decanoyl-ACP + H+ + NADPH <-> 14-methyl-3-hydroxy-hexa-decanoyl-ACP + NADP+  (cytosol)
   Genes: Acinetobacter_baumannii_AC30__.RAST.CDS.2270 or Acinetobacter_baumannii_AC30__.RAST.CDS.1102 or Acinetobacter_baumannii_AC30__.RAST.CDS.1490 or Acinetobacter_baumannii_AC30__.RAST.CDS.2284 or Acinetobacter_baumannii_AC30__.RAST.CDS.2605

25. 14-methyl-3-hydroxy-hexa-decanoyl-ACP hydro-lyase (3HAD14M16), EC 4.2.1.59
   14-methyl-3-hydroxy-hexa-decanoyl-ACP -> 14-methyl-trans-hexa-dec-2-enoyl-ACP + H2O  (cytosol)

26. 14-methyl-trans-hexa-dec-2-enoyl-ACPNAD+ oxidoreductase (A-specific) (EAR14M16x), EC 1.3.1.9
   14-methyl-trans-hexa-dec-2-enoyl-ACP + H+ + NADH -> 14-methyl-hexa-decanoyl-ACP + NAD+  (cytosol)
   Genes: Acinetobacter_baumannii_AC30__.RAST.CDS.1991

27. 11-methyl-dodecanoyl-ACPmalonyl-[acyl-carrier-protein] C-acyltransferase (decarboxylating) (3OAS11M12), EC 2.3.1.41
   11-methyl-dodecanoyl-ACP + H+ + Malonyl-[acyl-carrier protein] -> 13-methyl-3-oxo-tetra-decanoyl-ACP + acyl carrier protein + CO2  (cytosol)
   Genes: Acinetobacter_baumannii_AC30__.RAST.CDS.625 and unknown gene

28. 13-methyl-3-oxo-tetra-decanoyl-ACPNADP+ oxidoreductase (3OAR13M14), EC 1.1.1.100
   13-methyl-3-oxo-tetra-decanoyl-ACP + H+ + NADPH <-> 13-methyl-3-hydroxy-tetra-decanoyl-ACP + NADP+  (cytosol)
   Genes: Acinetobacter_baumannii_AC30__.RAST.CDS.1490 or Acinetobacter_baumannii_AC30__.RAST.CDS.2284 or Acinetobacter_baumannii_AC30__.RAST.CDS.2605 or Acinetobacter_baumannii_AC30__.RAST.CDS.2270 or Acinetobacter_baumannii_AC30__.RAST.CDS.1102

29. 13-methyl-3-hydroxy-tetra-decanoyl-ACP hydro-lyase (3HAD13M14), EC 4.2.1.59
   13-methyl-3-hydroxy-tetra-decanoyl-ACP -> 13-methyl-trans-tetra-dec-2-enoyl-ACP + H2O  (cytosol)

30. 13-methyl-trans-tetra-dec-2-enoyl-ACPNAD+ oxidoreductase (A-specific) (EAR13M14x), EC 1.3.1.9
   13-methyl-trans-tetra-dec-2-enoyl-ACP + H+ + NADH -> 13-methyl-tetra-decanoyl-ACP + NAD+  (cytosol)
   Genes: Acinetobacter_baumannii_AC30__.RAST.CDS.1991

31. 13-methyl-tetra-decanoyl-ACPmalonyl-[acyl-carrier-protein] C-acyltransferase (decarboxylating) (3OAS13M14), EC 2.3.1.41
   13-methyl-tetra-decanoyl-ACP + H+ + Malonyl-[acyl-carrier protein] -> 15-methyl-3-oxo-hexa-decanoyl-ACP + acyl carrier protein + CO2  (cytosol)
   Genes: unknown gene and Acinetobacter_baumannii_AC30__.RAST.CDS.625

32. 15-methyl-3-oxo-hexa-decanoyl-ACPNADP+ oxidoreductase (3OAR15M16), EC 1.1.1.100
   15-methyl-3-oxo-hexa-decanoyl-ACP + H+ + NADPH <-> 15-methyl-3-hydroxy-hexa-decanoyl-ACP + NADP+  (cytosol)
   Genes: Acinetobacter_baumannii_AC30__.RAST.CDS.1102 or Acinetobacter_baumannii_AC30__.RAST.CDS.2270 or Acinetobacter_baumannii_AC30__.RAST.CDS.2605 or Acinetobacter_baumannii_AC30__.RAST.CDS.2284 or Acinetobacter_baumannii_AC30__.RAST.CDS.1490

33. 15-methyl-3-hydroxy-hexa-decanoyl-ACP hydro-lyase (3HAD15M16), EC 4.2.1.59
   15-methyl-3-hydroxy-hexa-decanoyl-ACP -> 15-methyl-trans-hexa-dec-2-enoyl-ACP + H2O  (cytosol)

34. 15-methyl-trans-hexa-dec-2-enoyl-ACPNAD+ oxidoreductase (A-specific) (EAR15M16x), EC 1.3.1.9
   15-methyl-trans-hexa-dec-2-enoyl-ACP + H+ + NADH -> 15-methyl-hexa-decanoyl-ACP + NAD+  (cytosol)
   Genes: Acinetobacter_baumannii_AC30__.RAST.CDS.1991

35. 12-methyl-tridecanoyl-ACPmalonyl-[acyl-carrier-protein] C-acyltransferase (decarboxylating) (3OAS12M13), EC 2.3.1.41
   12-methyl-tridecanoyl-ACP + H+ + Malonyl-[acyl-carrier protein] -> 14-methyl-3-oxo-pentadecanoyl-ACP + acyl carrier protein + CO2  (cytosol)
   Genes: unknown gene and Acinetobacter_baumannii_AC30__.RAST.CDS.625

36. 14-methyl-3-oxo-pentadecanoyl-ACPNADP+ oxidoreductase (3OAR14M15), EC 1.1.1.100
   14-methyl-3-oxo-pentadecanoyl-ACP + H+ + NADPH <-> 14-methyl-3-hydroxy-pentadecanoyl-ACP + NADP+  (cytosol)
   Genes: Acinetobacter_baumannii_AC30__.RAST.CDS.2270 or Acinetobacter_baumannii_AC30__.RAST.CDS.1102 or Acinetobacter_baumannii_AC30__.RAST.CDS.2284 or Acinetobacter_baumannii_AC30__.RAST.CDS.2605 or Acinetobacter_baumannii_AC30__.RAST.CDS.1490

37. 3-oxoacyl-[acyl-carrier-protein] synthase (n-C18:0) (3OAS180), EC 2.3.1.41
   H+ + Malonyl-[acyl-carrier protein] + Palmitoyl-ACP (n-C16:0ACP) -> 3-Oxooctadecanoyl-[acyl-carrier protein] + acyl carrier protein + CO2  (cytosol)
   Genes: unknown gene and Acinetobacter_baumannii_AC30__.RAST.CDS.625

38. 3-oxoacyl-[acyl-carrier-protein] reductase (n-C18:0) (3OAR180), EC 1.1.1.100
   3-Oxooctadecanoyl-[acyl-carrier protein] + H+ + NADPH <-> (R)-3-Hydroxyoctadecanoyl-[acyl-carrier protein] + NADP+  (cytosol)
   Genes: Acinetobacter_baumannii_AC30__.RAST.CDS.2284 or Acinetobacter_baumannii_AC30__.RAST.CDS.2605 or Acinetobacter_baumannii_AC30__.RAST.CDS.1490 or Acinetobacter_baumannii_AC30__.RAST.CDS.2270 or Acinetobacter_baumannii_AC30__.RAST.CDS.1102

39. 3-hydroxyacyl-[acyl-carrier-protein] dehydratase (n-C18:0) (3HAD180), EC 4.2.1.59
   (R)-3-Hydroxyoctadecanoyl-[acyl-carrier protein] -> H2O + trans-octadec-2-enoyl-[acyl-carrier protein]  (cytosol)

40. enoyl-[acyl-carrier-protein] reductase (NADH) (n-C18:0) (EAR180x), EC 1.3.1.9
   H+ + NADH + trans-octadec-2-enoyl-[acyl-carrier protein] -> NAD+ + Octadecanoyl-ACP (n-C18:0ACP)  (cytosol)
   Genes: Acinetobacter_baumannii_AC30__.RAST.CDS.1991

41. 2-methylpropionyl-ACPmalonyl-[acyl-carrier-protein] C-acyltransferase (decarboxylating) (3OAS2M3), EC 2.3.1.41
   2-methylpropionyl-ACP,isobutyryl-ACP + H+ + Malonyl-[acyl-carrier protein] -> 4-methyl-3-oxo-pentanoyl-ACP + acyl carrier protein + CO2  (cytosol)
   Genes: Acinetobacter_baumannii_AC30__.RAST.CDS.625 and unknown gene

42. 4-methyl-3-oxo-pentanoyl-ACPNADP+ oxidoreductase (3OAR4M5), EC 1.1.1.100
   4-methyl-3-oxo-pentanoyl-ACP + H+ + NADPH <-> 4-methyl-3-hydroxy-pentanoyl-ACP + NADP+  (cytosol)
   Genes: Acinetobacter_baumannii_AC30__.RAST.CDS.2605 or Acinetobacter_baumannii_AC30__.RAST.CDS.2284 or Acinetobacter_baumannii_AC30__.RAST.CDS.1490 or Acinetobacter_baumannii_AC30__.RAST.CDS.1102 or Acinetobacter_baumannii_AC30__.RAST.CDS.2270

43. 3-methylbutanoyl-ACPmalonyl-[acyl-carrier-protein] C-acyltransferase (decarboxylating) (3OAS3M4), EC 2.3.1.41
   3-methylbutanoyl-ACP,isovaleryl-ACP + H+ + Malonyl-[acyl-carrier protein] -> 5-methyl-3-oxo-hexanoyl-ACP + acyl carrier protein + CO2  (cytosol)
   Genes: unknown gene and Acinetobacter_baumannii_AC30__.RAST.CDS.625

44. 5-methyl-3-oxo-hexanoyl-ACPNADP+ oxidoreductase (3OAR5M6), EC 1.1.1.100
   5-methyl-3-oxo-hexanoyl-ACP + H+ + NADPH <-> 5-methyl-3-hydroxy-hexanoyl-ACP + NADP+  (cytosol)
   Genes: Acinetobacter_baumannii_AC30__.RAST.CDS.2284 or Acinetobacter_baumannii_AC30__.RAST.CDS.2605 or Acinetobacter_baumannii_AC30__.RAST.CDS.1490 or Acinetobacter_baumannii_AC30__.RAST.CDS.2270 or Acinetobacter_baumannii_AC30__.RAST.CDS.1102

45. 5-methyl-3-hydroxy-hexanoyl-ACP hydro-lyase (3HAD5M6), EC 4.2.1.59
   5-methyl-3-hydroxy-hexanoyl-ACP -> 5-methyl-trans-hex-2-enoyl-ACP + H2O  (cytosol)

46. 5-methyl-trans-hex-2-enoyl-ACPNAD+ oxidoreductase (A-specific) (EAR5M6x), EC 1.3.1.9
   5-methyl-trans-hex-2-enoyl-ACP + H+ + NADH -> 5-methyl-hexanoyl-ACP + NAD+  (cytosol)
   Genes: Acinetobacter_baumannii_AC30__.RAST.CDS.1991

47. 5-methyl-hexanoyl-ACPmalonyl-[acyl-carrier-protein] C-acyltransferase (decarboxylating) (3OAS5M6), EC 2.3.1.41
   5-methyl-hexanoyl-ACP + H+ + Malonyl-[acyl-carrier protein] -> 7-methyl-3-oxo-octanoyl-ACP + acyl carrier protein + CO2  (cytosol)
   Genes: unknown gene and Acinetobacter_baumannii_AC30__.RAST.CDS.625

48. 7-methyl-3-oxo-octanoyl-ACPNADP+ oxidoreductase (3OAR7M8), EC 1.1.1.100
   7-methyl-3-oxo-octanoyl-ACP + H+ + NADPH <-> 7-methyl-3-hydroxy-octanoyl-ACP + NADP+  (cytosol)
   Genes: Acinetobacter_baumannii_AC30__.RAST.CDS.2270 or Acinetobacter_baumannii_AC30__.RAST.CDS.1102 or Acinetobacter_baumannii_AC30__.RAST.CDS.1490 or Acinetobacter_baumannii_AC30__.RAST.CDS.2284 or Acinetobacter_baumannii_AC30__.RAST.CDS.2605

49. 7-methyl-3-hydroxy-octanoyl-ACP hydro-lyase (3HAD7M8), EC 4.2.1.59
   7-methyl-3-hydroxy-octanoyl-ACP -> 7-methyl-trans-oct-2-enoyl-ACP + H2O  (cytosol)

50. 7-methyl-trans-oct-2-enoyl-ACPNAD+ oxidoreductase (A-specific) (EAR7M8x), EC 1.3.1.9
   7-methyl-trans-oct-2-enoyl-ACP + H+ + NADH -> 7-methyl-octanoyl-ACP + NAD+  (cytosol)
   Genes: Acinetobacter_baumannii_AC30__.RAST.CDS.1991

51. 7-methyl-octanoyl-ACPmalonyl-[acyl-carrier-protein] C-acyltransferase (decarboxylating) (3OAS7M8), EC 2.3.1.41
   7-methyl-octanoyl-ACP + H+ + Malonyl-[acyl-carrier protein] -> 9-methyl-3-oxo-decanoyl-ACP + acyl carrier protein + CO2  (cytosol)
   Genes: unknown gene and Acinetobacter_baumannii_AC30__.RAST.CDS.625

52. 9-methyl-3-oxo-decanoyl-ACPNADP+ oxidoreductase (3OAR9M10), EC 1.1.1.100
   9-methyl-3-oxo-decanoyl-ACP + H+ + NADPH <-> 9-methyl-3-hydroxy-decanoyl-ACP + NADP+  (cytosol)
   Genes: Acinetobacter_baumannii_AC30__.RAST.CDS.2270 or Acinetobacter_baumannii_AC30__.RAST.CDS.1102 or Acinetobacter_baumannii_AC30__.RAST.CDS.1490 or Acinetobacter_baumannii_AC30__.RAST.CDS.2284 or Acinetobacter_baumannii_AC30__.RAST.CDS.2605

53. 9-methyl-3-hydroxy-decanoyl-ACP hydro-lyase (3HAD9M10), EC 4.2.1.59
   9-methyl-3-hydroxy-decanoyl-ACP -> 9-methyl-trans-dec-2-enoyl-ACP + H2O  (cytosol)

54. 9-methyl-trans-dec-2-enoyl-ACPNAD+ oxidoreductase (A-specific) (EAR9M10x), EC 1.3.1.9
   9-methyl-trans-dec-2-enoyl-ACP + H+ + NADH -> 9-methyl-decanoyl-ACP + NAD+  (cytosol)
   Genes: Acinetobacter_baumannii_AC30__.RAST.CDS.1991

55. 9-methyl-decanoyl-ACPmalonyl-[acyl-carrier-protein] C-acyltransferase (decarboxylating) (3OAS9M10), EC 2.3.1.41
   9-methyl-decanoyl-ACP + H+ + Malonyl-[acyl-carrier protein] -> 11-methyl-3-oxo-dodecanoyl-ACP + acyl carrier protein + CO2  (cytosol)
   Genes: Acinetobacter_baumannii_AC30__.RAST.CDS.625 and unknown gene

56. 11-methyl-3-oxo-dodecanoyl-ACPNADP+ oxidoreductase (3OAR11M12), EC 1.1.1.100
   11-methyl-3-oxo-dodecanoyl-ACP + H+ + NADPH <-> 11-methyl-3-hydroxy-dodecanoyl-ACP + NADP+  (cytosol)
   Genes: Acinetobacter_baumannii_AC30__.RAST.CDS.1102 or Acinetobacter_baumannii_AC30__.RAST.CDS.2270 or Acinetobacter_baumannii_AC30__.RAST.CDS.1490 or Acinetobacter_baumannii_AC30__.RAST.CDS.2605 or Acinetobacter_baumannii_AC30__.RAST.CDS.2284

57. 11-methyl-3-hydroxy-dodecanoyl-ACP hydro-lyase (3HAD11M12), EC 4.2.1.59
   11-methyl-3-hydroxy-dodecanoyl-ACP -> 11-methyl-trans-dodec-2-enoyl-ACP + H2O  (cytosol)

58. 11-methyl-trans-dodec-2-enoyl-ACPNAD+ oxidoreductase (A-specific) (EAR11M12x), EC 1.3.1.9
   11-methyl-trans-dodec-2-enoyl-ACP + H+ + NADH -> 11-methyl-dodecanoyl-ACP + NAD+  (cytosol)
   Genes: Acinetobacter_baumannii_AC30__.RAST.CDS.1991

59. 4-methyl-3-oxo-hexanoyl-ACPmalonyl-[acyl-carrier-protein] C-acyltransferase (decarboxylating) (3OAS4M3O6), EC 2.3.1.41
   2-methylbutanoyl-ACP,2-methylbutyryl-ACP + H+ + Malonyl-[acyl-carrier protein] -> 4-methyl-3-oxo-hexanoyl-ACP + acyl carrier protein + CO2  (cytosol)
   Genes: Acinetobacter_baumannii_AC30__.RAST.CDS.625 and unknown gene

60. 4-methyl-3-oxo-hexanoyl-ACPNADP+ oxidoreductase (3OAR4M6), EC 1.1.1.100
   4-methyl-3-oxo-hexanoyl-ACP + H+ + NADPH <-> 4-methyl-3-hydroxy-hexanoyl-ACP + NADP+  (cytosol)
   Genes: Acinetobacter_baumannii_AC30__.RAST.CDS.1102 or Acinetobacter_baumannii_AC30__.RAST.CDS.2270 or Acinetobacter_baumannii_AC30__.RAST.CDS.2605 or Acinetobacter_baumannii_AC30__.RAST.CDS.2284 or Acinetobacter_baumannii_AC30__.RAST.CDS.1490

61. 4-methyl-3-hydroxy-hexanoyl-ACP hydro-lyase (3HAD4M6), EC 4.2.1.59
   4-methyl-3-hydroxy-hexanoyl-ACP -> 4-methyl-trans-hex-2-enoyl-ACP + H2O  (cytosol)

62. 4-methyl-trans-hex-2-enoyl-ACPNAD+ oxidoreductase (A-specific) (EAR4M6x), EC 1.3.1.9
   4-methyl-trans-hex-2-enoyl-ACP + H+ + NADH -> 4-methyl-hexanoyl-ACP + NAD+  (cytosol)
   Genes: Acinetobacter_baumannii_AC30__.RAST.CDS.1991

63. 4-methyl-hexanoyl-ACPmalonyl-[acyl-carrier-protein] C-acyltransferase (decarboxylating) (3OAS4M6), EC 2.3.1.41
   4-methyl-hexanoyl-ACP + H+ + Malonyl-[acyl-carrier protein] -> 6-methyl-3-oxo-octanoyl-ACP + acyl carrier protein + CO2  (cytosol)
   Genes: Acinetobacter_baumannii_AC30__.RAST.CDS.625 and unknown gene

64. 6-methyl-3-oxo-octanoyl-ACPNADP+ oxidoreductase (3OAR6M8), EC 1.1.1.100
   6-methyl-3-oxo-octanoyl-ACP + H+ + NADPH <-> 6-methyl-3-hydroxy-octanoyl-ACP + NADP+  (cytosol)
   Genes: Acinetobacter_baumannii_AC30__.RAST.CDS.2270 or Acinetobacter_baumannii_AC30__.RAST.CDS.1102 or Acinetobacter_baumannii_AC30__.RAST.CDS.2284 or Acinetobacter_baumannii_AC30__.RAST.CDS.2605 or Acinetobacter_baumannii_AC30__.RAST.CDS.1490

65. 6-methyl-3-hydroxy-octanoyl-ACP hydro-lyase (3HAD6M8), EC 4.2.1.59
   6-methyl-3-hydroxy-octanoyl-ACP -> 6-methyl-trans-oct-2-enoyl-ACP + H2O  (cytosol)

66. 6-methyl-trans-oct-2-enoyl-ACPNAD+ oxidoreductase (A-specific) (EAR6M8x), EC 1.3.1.9
   6-methyl-trans-oct-2-enoyl-ACP + H+ + NADH -> 6-methyl-octanoyl-ACP + NAD+  (cytosol)
   Genes: Acinetobacter_baumannii_AC30__.RAST.CDS.1991

67. 6-methyl-octanoyl-ACPmalonyl-[acyl-carrier-protein] C-acyltransferase (decarboxylating) (3OAS6M8), EC 2.3.1.41
   6-methyl-octanoyl-ACP + H+ + Malonyl-[acyl-carrier protein] -> 8-methyl-3-oxo-decanoyl-ACP + acyl carrier protein + CO2  (cytosol)
   Genes: Acinetobacter_baumannii_AC30__.RAST.CDS.625 and unknown gene

68. 8-methyl-3-oxo-decanoyl-ACPNADP+ oxidoreductase (3OAR8M10), EC 1.1.1.100
   8-methyl-3-oxo-decanoyl-ACP + H+ + NADPH <-> 8-methyl-3-hydroxy-decanoyl-ACP + NADP+  (cytosol)
   Genes: Acinetobacter_baumannii_AC30__.RAST.CDS.2284 or Acinetobacter_baumannii_AC30__.RAST.CDS.2605 or Acinetobacter_baumannii_AC30__.RAST.CDS.1490 or Acinetobacter_baumannii_AC30__.RAST.CDS.2270 or Acinetobacter_baumannii_AC30__.RAST.CDS.1102

69. 8-methyl-3-hydroxy-decanoyl-ACP hydro-lyase (3HAD8M10), EC 4.2.1.59
   8-methyl-3-hydroxy-decanoyl-ACP -> 8-methyl-trans-dec-2-enoyl-ACP + H2O  (cytosol)

70. 8-methyl-trans-dec-2-enoyl-ACPNAD+ oxidoreductase (A-specific) (EAR8M10x), EC 1.3.1.9
   8-methyl-trans-dec-2-enoyl-ACP + H+ + NADH -> 8-methyl-decanoyl-ACP + NAD+  (cytosol)
   Genes: Acinetobacter_baumannii_AC30__.RAST.CDS.1991

71. 8-methyl-decanoyl-ACPmalonyl-[acyl-carrier-protein] C-acyltransferase (decarboxylating) (3OAS8M10), EC 2.3.1.41
   8-methyl-decanoyl-ACP + H+ + Malonyl-[acyl-carrier protein] -> 10-methyl-3-oxo-dodecanoyl-ACP + acyl carrier protein + CO2  (cytosol)
   Genes: unknown gene and Acinetobacter_baumannii_AC30__.RAST.CDS.625

72. 10-methyl-3-oxo-dodecanoyl-ACPNADP+ oxidoreductase (3OAR10M12), EC 1.1.1.100
   10-methyl-3-oxo-dodecanoyl-ACP + H+ + NADPH <-> 10-methyl-3-hydroxy-dodecanoyl-ACP + NADP+  (cytosol)
   Genes: Acinetobacter_baumannii_AC30__.RAST.CDS.1102 or Acinetobacter_baumannii_AC30__.RAST.CDS.2270 or Acinetobacter_baumannii_AC30__.RAST.CDS.1490 or Acinetobacter_baumannii_AC30__.RAST.CDS.2605 or Acinetobacter_baumannii_AC30__.RAST.CDS.2284